Peptidoglycan biosynthesis in an organism or community that the file does not name
Subsystem of bin20.mdl (vicru93/Community-scale-metabolic-modelling-in-AD), a genome-scale metabolic model of an organism or community that the file does not name. It holds 5 reactions and 6 genes.
The model file names no subsystems; reactions are grouped by the subsystem or pathway that their identifiers have in BiGG, VMH, KEGG or MetaCyc, so a group may be only a fragment of its pathway.

1. UDP-N-acetyl-D-glucosamine:N-acetyl-alpha-D-muramyl(oyl-L-Ala-gamma-D-Glu-L-Lys-D-Ala-D-Ala)-diphosphoundecaprenol 4-beta-N-acetylglucosaminlytransferase (rxn03933_c0), EC 2.4.1.227
   UDP-N-acetylglucosamine + MurAc(oyl-L-Ala-D-gamma-Glu-L-Lys-D-Ala-D-Ala)-diphospho- undecaprenol <=> UDP + Undecaprenyl-diphospho-N-acetylmuramoyl-(N-acetylglucosamine)-L-alanyl-gamma-D-glutamyl-L-lysyl-D-alanyl-D-alanine  (cytosol)
   Genes: bin20.fa_assembly.RAST.CDS.896_mRNA and bin20.fa_assembly.RAST.CDS.896

2. UDP-N-acetylmuramoyl-L-alanyl-D-glutamyl-L-lysine:alanyl-D-alanine (rxn03141_c0), EC 6.3.2.10
   ATP + Ala-Ala + UDP-N-acetylmuramoyl-L-alanyl-gamma-D-glutamyl-L-lysine => ADP + Phosphate + H+ + UDPMurAc(oyl-L-Ala-D-gamma-Glu-L-Lys-D-Ala-D-Ala)  (cytosol)
   Genes: bin20.fa_assembly.RAST.CDS.813_mRNA and bin20.fa_assembly.RAST.CDS.813

3. Undecaprenyl-diphosphate phosphohydrolase (rxn03901_c0), EC 3.6.1.27
   H2O + Bactoprenyl diphosphate => Phosphate + 2 H+ + Undecaprenylphosphate  (cytosol)
   Genes: bin20.fa_assembly.RAST.CDS.965_mRNA and bin20.fa_assembly.RAST.CDS.965

4. UDP-N-acetylmuramoyl-L-alanyl-gamma-D-glutamyl-meso-2,6-diaminopimeloyl-D-alanyl-D-alanine:undecaprenyl-phosphate phospho-N-acetylmuramoyl-pentapeptide-transferase (rxn03904_c0), EC 2.7.8.13
   Undecaprenylphosphate + UDP-N-acetylmuramoyl-L-alanyl-D-glutamyl-6-carboxy-L-lysyl-D-alanyl- D-alanine => UMP + Undecaprenyl-diphospho-N-acetylmuramoyl-L-alanyl-D-glutamyl-meso-2-6-diaminopimeloyl-D-alanyl-D-alanine  (cytosol)

5. UDP-N-acetyl-D-glucosamine:undecaprenyl-diphospho-N-acetylmuramoyl-L-alanyl-gamma-D-glutamyl-meso-2,6-diaminopimeloyl-D-alanyl-D-alanine 4-beta-N-acetylglucosaminlytransferase (rxn03408_c0), EC 2.4.1.227
   UDP-N-acetylglucosamine + Undecaprenyl-diphospho-N-acetylmuramoyl-L-alanyl-D-glutamyl-meso-2-6-diaminopimeloyl-D-alanyl-D-alanine <=> UDP + Undecaprenyl-diphospho-N-acetylmuramoyl--N-acetylglucosamine-L-ala-D-glu-meso-2-6-diaminopimeloyl-D-ala-D-ala  (cytosol)
   Genes: bin20.fa_assembly.RAST.CDS.896_mRNA and bin20.fa_assembly.RAST.CDS.896